L-arginine degradation II (AST pathway) in an organism or community that the file does not name
Subsystem of output_orthofinder_from_IAI1 (PaulineGHG/aucomana), a genome-scale metabolic model of an organism or community that the file does not name. It holds 5 reactions and 5 genes.

reaction | equation | compartment | EC | gene rule | PMID
arginine succinyltransferase | L-arginine + succinyl-CoA -> H+ + N2-succinyl-L-arginine + CoA | cytosol | - | UTI89_C1942 | -
succinylarginine dihydrolase | 2 H+ + N2-succinyl-L-arginine + 2 H2O -> 2 ammonium + N2-succinyl-L-ornithine + CO2 | cytosol | - | UTI89_C1940 | -
succinylornithine transaminase, PLP-dependent | N2-succinyl-L-ornithine + 2-oxoglutarate <-> L-glutamate + N2-succinyl-L-glutamate 5-semialdehyde | cytosol | - | UTI89_C1943 | -
succinylglutamic semialdehyde dehydrogenase | N2-succinyl-L-glutamate 5-semialdehyde + NAD+ + H2O -> N2-succinylglutamate + NADH + 2 H+ | cytosol | - | UTI89_C1941 | -
succinylglutamate desuccinylase | N2-succinylglutamate + H2O -> L-glutamate + succinate | cytosol | - | UTI89_C1939 | -

Genes: UTI89_C1942, UTI89_C1940, UTI89_C1941, UTI89_C1939, UTI89_C1943